One subsystem of Rubrobacter_xylanophilus_DSM_9941_SEED_model (yw595/SEED), a genome-scale metabolic model of Rubrobacter xylanophilus DSM 9941: 5 reactions and 4 genes.

1. Sedoheptulose-7-phosphate:D-glyceraldehyde-3-phosphate, EC 2.2.1.2
   Glyceraldehyde3-phosphate + Sedoheptulose7-phosphate ⇌ D-fructose-6-phosphate + D-Erythrose4-phosphate  (cytosol)
   Genes: peg.46

2. D-Fructose 6-phosphate:D-glyceraldehyde-3-phosphate glycolaldehyde, EC 2.2.1.1
   D-fructose-6-phosphate + Glyceraldehyde3-phosphate ⇌ D-Xylulose5-phosphate + D-Erythrose4-phosphate  (cytosol)
   Genes: peg.47

3. D-Ribulose-5-phosphate 3-epimerase, EC 5.1.3.1
   D-Ribulose5-phosphate ⇌ D-Xylulose5-phosphate  (cytosol)
   Genes: peg.1251

4. Sedoheptulose-7-phosphate:D-glyceraldehyde-3-phosphate, EC 2.2.1.1
   Glyceraldehyde3-phosphate + Sedoheptulose7-phosphate ⇌ ribose-5-phosphate + D-Xylulose5-phosphate  (cytosol)
   Genes: peg.47

5. beta-D-Glucose-6-phosphate:NADP+ 1-oxoreductase, EC 1.1.1.49
   NADP + beta-D-Glucose 6-phosphate ⇌ NADPH + H+ + 6-phospho-D-glucono-1-5-lactone  (cytosol)
   Genes: peg.49

Subsystem: Pentose phosphate pathway